Folate biosynthesis in Clostridiales bacterium 41 21 two genomes (metagenomic species pangenome msp_0835)
Subsystem of Gut microbiome atlas model msp_0835, a genome-scale metabolic model of Clostridiales bacterium 41 21 two genomes (metagenomic species pangenome msp_0835). It holds 11 reactions.
The model file names no subsystems; reactions are grouped by the subsystem or pathway that their identifiers have in BiGG, VMH, KEGG or MetaCyc, so a group may be only a fragment of its pathway.

1. GTP 7,8-8,9-dihydrolase (rxn00302), EC 3.5.4.16
   H2O + GTP => Formamidopyrimidine nucleoside triphosphate  (cytosol)

2. Formamidopyrimidine nucleoside triphosphate 7,8-8,9-dihydrolase (rxn03419), EC 3.5.4.16
   H2O + Formamidopyrimidine nucleoside triphosphate <=> Formate + H+ + 2,5-Diaminopyrimidine nucleoside triphosphate  (cytosol)

3. GTP 7,8-8,9-dihydrolase (rxn03421), EC 3.5.4.16, 6.-.-.-
   2,5-Diaminopyrimidine nucleoside triphosphate <=> 2,5-Diamino-6-(5'-triphosphoryl-3',4'-trihydroxy-2'-oxopentyl)- amino-4-oxopyrimidine  (cytosol)

4. 2-Amino-4-hydroxy-6-(erythro-1,2,3-trihydroxypropyl) (rxn03174), EC 3.5.4.16
   2,5-Diamino-6-(5'-triphosphoryl-3',4'-trihydroxy-2'-oxopentyl)- amino-4-oxopyrimidine => H2O + 7,8-Dihydroneopterin 3'-triphosphate  (cytosol)

5. 2-Amino-4-hydroxy-6-(erythro-1,2,3-trihydroxypropyl) (rxn03167), EC 3.1.3.1
   3 H2O + 7,8-Dihydroneopterin 3'-triphosphate => 3 Phosphate + 3 H+ + Dihydroneopterin  (cytosol)

6. 2-Amino-4-hydroxy-6-(D-erythro-1,2,3-trihydroxypropyl)-7,8- (rxn02504), EC 4.1.2.25
   Dihydroneopterin <=> Glycolaldehyde + 6-hydroxymethyl dihydropterin  (cytosol)

7. 2-Amino-4-hydroxy-6-hydroxymethyl-7,8-dihydropteridine:4- (rxn02200), EC 2.5.1.15
   ABEE + 6-hydroxymethyl dihydropterin => H2O + Dihydropteroate  (cytosol)

8. 7,8-dihydropteroate:L-glutamate ligase (ADP-forming) (rxn01603), EC 6.3.2.12, 6.3.2.17
   ATP + L-Glutamate + Dihydropteroate => ADP + Phosphate + H+ + Dihydrofolate  (cytosol)

9. ATP:2-amino-4-hydroxy-6-hydroxymethyl-7,8-dihydropteridine (rxn02503), EC 2.7.6.3
   ATP + 6-hydroxymethyl dihydropterin => AMP + 2-Amino-4-hydroxy-6-hydroxymethyl-7-8-dihydropteridinediphosphate  (cytosol)

10. 2-Amino-4-hydroxy-6-hydroxymethyl-7,8-dihydropteridine- (rxn02201), EC 2.5.1.15
   ABEE + 2-Amino-4-hydroxy-6-hydroxymethyl-7-8-dihydropteridinediphosphate => PPi + Dihydropteroate  (cytosol)

11. Tetrahydrofolate:L-glutamate gamma-ligase (ADP-forming) (rxn00689), EC 6.3.2.17
   ATP + L-Glutamate + Tetrahydrofolate => ADP + Phosphate + H+ + THF-L-glutamate  (cytosol)